LPL_RA10 (Devlin-Moyer/macaw): sucrose degradation IV (sucrose phosphorylase)
Organism: Lactiplantibacillus plantarum WCFS1
3 reactions and 4 genes.

reaction | equation | compartment | EC | gene rule | PMID
alpha-phosphoglucomutase | alpha-D-glucopyranose 1-phosphate <-> D-glucose-6-phosphate | system | 5.4.2.2 | lp_0764 | -
phosphoglucose isomerase;glucose-6-phosphate isomerase;Glucose-6-phosphate isomerase;glucose 6-phosphate isomerase;phosphohexose isomerase | D-glucose-6-phosphate <-> beta-D-fructofuranose 6-phosphate | system | 5.3.1.9 | lp_2502 | -
manno(fructo)kinase;fructokinase;ATP:D-fructose 6-phosphotransferase | ATP + beta-D-fructofuranose -> ADP + beta-D-fructofuranose 6-phosphate + H+ | system | 2.7.1.4 | lp_0184 or lp_3637 | -

Genes: lp_0764, lp_2502, lp_0184, lp_3637